698957.3 (emmamglass/bacterialvaginosis_interactions): Glyoxylate and dicarboxylate metabolism
Organism: Gardnerella vaginalis 1500E
3 reactions and 3 genes.
The model file names no subsystems; reactions are grouped by the subsystem or pathway that their identifiers have in BiGG, VMH, KEGG or MetaCyc, so a group may be only a fragment of its pathway.
Identifiers like gva:HMPREF0424_0795 are KEGG genes, often of other species, which seem to stand in for this genome's matching genes.

1. Phosphoglycolate Phosphatase, Glyoxysomal, EC 3.1.3.18
   2-Phosphoglycolate + H2O → Glycolate + Phosphate  (cytosol)
   Genes: gva:HMPREF0424_0795 or cgy:CGLY_10085

2. Formyltetrahydrofolate Hydrolase, EC 3.5.1.10
   H2O + 10-Formyltetrahydrofolate ⇌ Formate + H+ + Tetrahydrofolate  (cytosol)
   Genes: hje:HacjB3_04890

3. 3-Oxalomalate Glyoxylate-Lyase (Oxaloacetate-Forming), EC 4.1.3.13
   3-Oxalomalate ⇌ Glyoxalate + Oxaloacetate  (cytosol)